A KEGG organism pathway
Organism: Pseudomonas sp. SD17-1 (Prokaryotes > Bacteria > other Gammaproteobacteria > Pseudomonas)
The steps and any description are KEGG's general ones. This genome's genes are matched to them by orthology.
Only part of this genome's gene assignments is listed here.

Reaction sequence 1 (genes listed for only part of it):
1) L-Methionine => S-Adenosyl-L-methionine. Orthophosphate + Diphosphate + S-Adenosyl-L-methionine <=> ATP + L-Methionine + H2O (R00177, EC 2.5.1.6). Catalysed by S-adenosylmethionine synthetase: metK (N0B28_01975).
2) S-Adenosyl-L-methionine => S-Adenosyl-L-homocysteine. Reaction R04858.
3) S-Adenosyl-L-homocysteine => L-Homocysteine. S-Adenosyl-L-homocysteine + H2O <=> Adenosine + L-Homocysteine (R00192, EC 3.13.2.1). Catalysed by adenosylhomocysteinase: ahcY (N0B28_01915).
4) L-Serine + L-Homocysteine => L-Cystathionine. L-Serine + L-Homocysteine <=> L-Cystathionine + H2O (R01290, EC 4.2.1.22). Catalysed by cystathionine beta-synthase: N0B28_03815.

Further reactions:
- 5,10-Methylenetetrahydrofolate <=> 5,10-Methenyltetrahydrofolate. 5,10-Methylenetetrahydrofolate + NADP+ <=> 5,10-Methenyltetrahydrofolate + NADPH (R01220, EC 1.5.1.5). Catalysed by methylenetetrahydrofolate dehydrogenase (NADP+) / methenyltetrahydrofolate cyclohydrolase: folD (N0B28_17620).
- 5,10-Methenyltetrahydrofolate <=> 10-Formyltetrahydrofolate. 5,10-Methenyltetrahydrofolate + H2O <=> 10-Formyltetrahydrofolate + H+ (R01655, EC 3.5.4.9). Catalysed by methylenetetrahydrofolate dehydrogenase (NADP+) / methenyltetrahydrofolate cyclohydrolase: folD.
- Choline => Betaine aldehyde. Choline + Acceptor <=> Betaine aldehyde + Reduced acceptor (R01025, EC 1.1.99.1). Catalysed by choline dehydrogenase: betA (N0B28_24505).
- Tetrahydrofolate <=> 5,10-Methylenetetrahydrofolate. [Protein]-S8-aminomethyldihydrolipoyllysine + Tetrahydrofolate <=> Dihydrolipoylprotein + 5,10-Methylenetetrahydrofolate + Ammonia (R04125, EC 2.1.2.10). Catalysed by glycine cleavage system T protein (aminomethyltransferase): gcvT (N0B28_05355), gcvT (N0B28_25110).
- Dihydrofolate <=> Tetrahydrofolate. Tetrahydrofolate + NAD+ <=> Dihydrofolate + NADH + H+ (R00936, EC 1.5.1.3). Catalysed by dihydromonapterin reductase / dihydrofolate reductase: folM (N0B28_21965).
- Dihydrofolate <=> Tetrahydrofolate. Tetrahydrofolate + NADP+ <=> Dihydrofolate + NADPH + H+ (R00939, EC 1.5.1.3). Catalysed by dihydromonapterin reductase / dihydrofolate reductase: folM.
- 5,10-Methenyltetrahydrofolate => Folinic acid. Folinic acid <=> 5,10-Methenyltetrahydrofolate + H2O (R02300, EC 2.1.2.10). Catalysed by glycine cleavage system T protein (aminomethyltransferase): gcvT.
- 10-Formyltetrahydrofolate => Tetrahydrofolate. 10-Formyltetrahydrofolate + H2O <=> Formate + Tetrahydrofolate (R00944, EC 3.5.1.10). Catalysed by formyltetrahydrofolate deformylase: purU (N0B28_21090), purU (N0B28_24345).
- 10-Formyltetrahydrofolate <=> Tetrahydrofolate. 10-Formyltetrahydrofolate + 1-(5'-Phosphoribosyl)-5-amino-4-imidazolecarboxamide <=> Tetrahydrofolate + 1-(5'-Phosphoribosyl)-5-formamido-4-imidazolecarboxamide (R04560, EC 2.1.2.3). Catalysed by phosphoribosylaminoimidazolecarboxamide formyltransferase / IMP cyclohydrolase: purH (N0B28_02710).

Other genes on the map:
- lpdA (N0B28_07725): dihydrolipoyl dehydrogenase [K00382; EC 1.8.1.4]
- lpdA (N0B28_08845): dihydrolipoyl dehydrogenase [K00382; EC 1.8.1.4]
- lpdA (N0B28_26120): dihydrolipoyl dehydrogenase [K00382; EC 1.8.1.4]

Name of this pathway: One carbon pool by folate - Pseudomonas sp. SD17-1
KEGG pathway psdd00670
Class: Metabolism > Metabolism of cofactors and vitamins
